reduced_model_S30 (LewisLabUCSD/iCHO3K): TRANSPORT, MITOCHONDRIAL (part 1 of 2)
Organism: an organism or community that the file does not name
299 reactions and 68 genes.

1. 11-deoxycorticosterone intracellular transport
   11-deoxycorticosterone [cytosol] <-> 11-deoxycorticosterone [mitochondrion]

2. 1-alpha,24R,25-Trihydroxyvitamin D2 transport from mitochondria
   1-alpha,24r,25-trihydroxyvitamin d2 [mitochondrion] -> 1-alpha,24r,25-trihydroxyvitamin d2 [cytosol]

3. 25-hydroxyvitamin D2 transport from mitochondria
   25-hydroxyvitamin d2 [mitochondrion] <-> 25-hydroxyvitamin d2 [cytosol]
   Genes: Abca1

4. transport of 3aib D into mitochondria
   d-3-amino-isobutanoate [cytosol] <-> d-3-amino-isobutanoate [mitochondrion]

5. 3-methyl-2-oxobutanoate mitochondrial transport via proton symport
   H+ [cytosol] + 3-methyl-2-oxobutanoate [cytosol] <-> H+ [mitochondrion] + 3-methyl-2-oxobutanoate [mitochondrion]

6. 3-Methyl-2-oxopentanoate mitochondrial transport via proton symport
   H+ [cytosol] + (s)-3-methyl-2-oxopentanoate [cytosol] <-> H+ [mitochondrion] + (s)-3-methyl-2-oxopentanoate [mitochondrion]

7. cysteinesulfinate-aspartate mitochondrial shuttle
   l-aspartate(1-) [cytosol] + 3-sulfino-l-alanine [mitochondrion] <-> l-aspartate(1-) [mitochondrion] + 3-sulfino-l-alanine [cytosol]
   Genes: Slc25a13 or Slc25a12

8. 4-methyl-2-oxopentanoate mitochondrial transport via proton symport
   H+ [cytosol] + 4-methyl-2-oxopentanoate [cytosol] <-> H+ [mitochondrion] + 4-methyl-2-oxopentanoate [mitochondrion]

9. 4-methylpentanal transport (mitochondria)
   4-methylpentanal [cytosol] <-> 4-methylpentanal [mitochondrion]

10. Transport of 5, 8, 11, 14, 17-Eicosapentenoic Acid, Mitochondrial
   H+ [cytosol] + 5,8,11,14,17-eicosapentenoic acid [mitochondrion] -> H+ [mitochondrion] + 5,8,11,14,17-eicosapentenoic acid [cytosol]
   Genes: Ucp1

11. Acetoacetate mitochondrial transport via H+ symport
   H+ [cytosol] + acetoacetate [cytosol] <-> H+ [mitochondrion] + acetoacetate [mitochondrion]
   Genes: Slc16a1

12. acetaldehyde mitochondrial diffusion
   acetaldehyde [mitochondrion] <-> acetaldehyde [cytosol]

13. acetone mitochondrial transport via proton symport
   H+ [cytosol] + Acetone [cytosol] <-> H+ [mitochondrion] + Acetone [mitochondrion]
   Genes: Slc16a1

14. O-acetylcarnintine transport into mitochondria via diffusion
   o acetylcarnitine c9h17no4 [cytosol] -> o acetylcarnitine c9h17no4 [mitochondrion]
   Genes: Slc25a20

15. Mitochondrial Carrier (Mc) Tcdb:2.A.29.8.3
   o acetylcarnitine c9h17no4 [cytosol] + l-carnitine [mitochondrion] <-> o acetylcarnitine c9h17no4 [mitochondrion] + l-carnitine [cytosol]
   Genes: Slc25a20

16. HMR 2603
   l-carnitine [cytosol] + Lauroylcarnitine [mitochondrion] <-> l-carnitine [mitochondrion] + Lauroylcarnitine [cytosol]
   Genes: Slc25a20

17. L-carnitine transport out of mitochondria via diffusion
   l-carnitine [mitochondrion] -> l-carnitine [cytosol]
   Genes: Slc25a20

18. HMR_2606
   l-carnitine [cytosol] + tridecanoylcarnitine [mitochondrion] <-> l-carnitine [mitochondrion] + tridecanoylcarnitine [cytosol]
   Genes: Slc25a20

19. Carnitine O-Acetyltransferase
   CoA + Lauroylcarnitine <-> l-carnitine + dodecanoyl-coa (n-c12:0coa)  (mitochondrion)
   Genes: Crat or Cpt2

20. Carnitine O-Acetyltransferase
   CoA + tridecanoylcarnitine <-> l-carnitine + tridecanoyl coenzyme a  (mitochondrion)
   Genes: Crat or Cpt2

21. HMR 2609
   l-carnitine [cytosol] + tetradecanoylcarnitine [mitochondrion] <-> l-carnitine [mitochondrion] + tetradecanoylcarnitine [cytosol]
   Genes: Slc25a20

22. Carnitine O-Acetyltransferase
   2 H+ + l-carnitine + 9e-tetradecenoyl coenzyme a <-> CoA + tetradecanoylcarnitine  (mitochondrion)
   Genes: Crat or Cpt2

23. HMR_2616
   l-carnitine [cytosol] + tetradecenoylcarnitine(7) [mitochondrion] <-> l-carnitine [mitochondrion] + tetradecenoylcarnitine(7) [cytosol]
   Genes: Slc25a20

24. Carnitine O-Acetyltransferase
   l-carnitine + cis-7-tetradecenoyl-CoA <-> CoA + tetradecenoylcarnitine(7)  (mitochondrion)
   Genes: Crat or Cpt2

25. HMR 2621
   l-carnitine [cytosol] + tetradecenoylcarnitine(9) [mitochondrion] <-> l-carnitine [mitochondrion] + tetradecenoylcarnitine(9) [cytosol]
   Genes: Slc25a20

26. Carnitine O-Acetyltransferase
   l-carnitine + (5Z)-tetradecenoyl-CoA(4-) <-> CoA + tetradecenoylcarnitine(9)  (mitochondrion)
   Genes: Crat or Cpt2

27. HMR 2624
   l-carnitine [cytosol] + pendtadenoyl carnitine [mitochondrion] <-> l-carnitine [mitochondrion] + pendtadenoyl carnitine [cytosol]
   Genes: Slc25a20

28. HMR 2634
   l-carnitine [cytosol] + trans-hexadec-2-enoyl carnitine [mitochondrion] <-> l-carnitine [mitochondrion] + trans-hexadec-2-enoyl carnitine [cytosol]
   Genes: Slc25a20

29. Carnitine O-Acetyltransferase
   l-carnitine + 7z-hexadecenoyl coenzyme a <-> CoA + trans-hexadec-2-enoyl carnitine  (mitochondrion)
   Genes: Crat or Cpt2

30. HMR 2644
   l-carnitine [cytosol] + heptadecanoyl carnitine [mitochondrion] <-> l-carnitine [mitochondrion] + heptadecanoyl carnitine [cytosol]
   Genes: Slc25a20

31. HMR_2655
   l-carnitine [cytosol] + stearoylcarnitine [mitochondrion] <-> l-carnitine [mitochondrion] + stearoylcarnitine [cytosol]
   Genes: Slc25a20

32. Carnitine O-Acetyltransferase
   l-carnitine + 13z-octadecenoyl coenzyme a <-> CoA + octadecenoyl carnitine  (mitochondrion)
   Genes: Crat or Cpt2

33. Mitochondrial Carrier (Mc) Tcdb:2.A.29.8.3
   l-carnitine [mitochondrion] + octadecenoyl carnitine [cytosol] <-> l-carnitine [cytosol] + octadecenoyl carnitine [mitochondrion]
   Genes: Slc25a20

34. HMR 2661
   l-carnitine [cytosol] + Vaccenyl carnitine [mitochondrion] <-> l-carnitine [mitochondrion] + Vaccenyl carnitine [cytosol]
   Genes: Slc25a20

35. Carnitine O-Acetyltransferase
   CoA + Vaccenyl carnitine <-> l-carnitine + cis-vaccenoyl CoA  (mitochondrion)
   Genes: Crat or Cpt2

36. HMR 2667
   l-carnitine [mitochondrion] + elaidic carnitine [cytosol] <-> l-carnitine [cytosol] + elaidic carnitine [mitochondrion]
   Genes: Slc25a20

37. HMR 2670
   l-carnitine [cytosol] + octadecenoylcarnitine(11) [mitochondrion] <-> l-carnitine [mitochondrion] + octadecenoylcarnitine(11) [cytosol]
   Genes: Slc25a20

38. Carnitine O-Acetyltransferase
   l-carnitine + 9e-octadecenoic acid <-> CoA + elaidic carnitine  (mitochondrion)
   Genes: Crat or Cpt2

39. Carnitine O-Acetyltransferase
   l-carnitine + (7Z)-octadecenoyl-CoA <-> CoA + octadecenoylcarnitine(11)  (mitochondrion)
   Genes: Crat or Cpt2

40. HMR 2673
   l-carnitine [mitochondrion] + linoelaidyl carnitine [cytosol] <-> l-carnitine [cytosol] + linoelaidyl carnitine [mitochondrion]
   Genes: Slc25a20

41. HMR 2676
   l-carnitine [cytosol] + nonadecanoylcarnitine [mitochondrion] <-> l-carnitine [mitochondrion] + nonadecanoylcarnitine [cytosol]
   Genes: Slc25a20

42. Carnitine O-Acetyltransferase
   CoA + nonadecanoylcarnitine <-> l-carnitine + nonadecanoyl coenzyme a  (mitochondrion)
   Genes: Crat or Cpt2

43. HMR 2679
   l-carnitine [cytosol] + arachidyl carnitine [mitochondrion] <-> l-carnitine [mitochondrion] + arachidyl carnitine [cytosol]
   Genes: Slc25a20

44. HMR 2682
   l-carnitine [cytosol] + eicosenoylcarnitine(7) [mitochondrion] <-> l-carnitine [mitochondrion] + eicosenoylcarnitine(7) [cytosol]
   Genes: Slc25a20

45. Carnitine O-Acetyltransferase
   l-carnitine + 13z-eicosenoyl coenzyme a <-> CoA + eicosenoylcarnitine(7)  (mitochondrion)
   Genes: Crat or Cpt2

46. HMR 2685
   l-carnitine [cytosol] + eicosenoylcarnitine(9) [mitochondrion] <-> l-carnitine [mitochondrion] + eicosenoylcarnitine(9) [cytosol]
   Genes: Slc25a20

47. Carnitine O-Acetyltransferase
   l-carnitine + 11z-eicosenoyl coenzyme a <-> CoA + eicosenoylcarnitine(9)  (mitochondrion)
   Genes: Crat or Cpt2

48. HMR 2688
   l-carnitine [cytosol] + eicosenoylcarnitine(11) [mitochondrion] <-> l-carnitine [mitochondrion] + eicosenoylcarnitine(11) [cytosol]
   Genes: Slc25a20

49. Carnitine O-Acetyltransferase
   l-carnitine + 9z-eicosenoyl coenzyme a <-> CoA + eicosenoylcarnitine(11)  (mitochondrion)
   Genes: Crat or Cpt2

50. HMR 2691
   l-carnitine [mitochondrion] + 8z,11z-eicosadienoylcarnitine [cytosol] <-> l-carnitine [cytosol] + 8z,11z-eicosadienoylcarnitine [mitochondrion]
   Genes: Slc25a20

51. Carnitine O-Acetyltransferase
   l-carnitine + 8z,11z-eicosadienoyl coenzyme a <-> CoA + 8z,11z-eicosadienoylcarnitine  (mitochondrion)
   Genes: Crat or Cpt2

52. HMR 2695
   l-carnitine [mitochondrion] + 5z,8z,11z-eicosatrienoylcarnitine [cytosol] <-> l-carnitine [cytosol] + 5z,8z,11z-eicosatrienoylcarnitine [mitochondrion]
   Genes: Slc25a20

53. Carnitine O-Acetyltransferase
   l-carnitine + 5z,8z,11z-eicosatrienoyl coenzyme a <-> CoA + 5z,8z,11z-eicosatrienoylcarnitine  (mitochondrion)
   Genes: Crat or Cpt2

54. HMR 2700
   l-carnitine [cytosol] + heneicosanoylcarnitine [mitochondrion] <-> l-carnitine [mitochondrion] + heneicosanoylcarnitine [cytosol]
   Genes: Slc25a20

55. Carnitine O-Acetyltransferase
   CoA + heneicosanoylcarnitine <-> l-carnitine + heneicosanoyl coenzyme a  (mitochondrion)
   Genes: Crat or Cpt2

56. HMR 2703
   l-carnitine [cytosol] + docosanoylcarnitine [mitochondrion] <-> l-carnitine [mitochondrion] + docosanoylcarnitine [cytosol]
   Genes: Slc25a20

57. Carnitine O-Acetyltransferase
   CoA + docosanoylcarnitine <-> l-carnitine + docosanoyl coenzyme a  (mitochondrion)
   Genes: Crat or Cpt2

58. HMR 2706
   l-carnitine [cytosol] + docosenoylcarnitine [mitochondrion] <-> l-carnitine [mitochondrion] + docosenoylcarnitine [cytosol]
   Genes: Slc25a20

59. Carnitine O-Acetyltransferase
   l-carnitine + Docosenoyl-CoA <-> CoA + docosenoylcarnitine  (mitochondrion)
   Genes: Crat or Cpt2

60. HMR 2709
   l-carnitine [cytosol] + docosenoylcarnitine(11) [mitochondrion] <-> l-carnitine [mitochondrion] + docosenoylcarnitine(11) [cytosol]
   Genes: Slc25a20

61. Carnitine O-Acetyltransferase
   l-carnitine + 11z-docosenoyl coenzyme a <-> CoA + docosenoylcarnitine(11)  (mitochondrion)
   Genes: Crat or Cpt2

62. HMR 2712
   l-carnitine [cytosol] + octadecatrienoylcarnitine [mitochondrion] <-> l-carnitine [mitochondrion] + octadecatrienoylcarnitine [cytosol]
   Genes: Slc25a20

63. Carnitine O-Acetyltransferase
   CoA + octadecatrienoylcarnitine <-> l-carnitine + (9Z,12Z,15Z-Octadecatrienoyl) coenzyme A  (mitochondrion)
   Genes: Crat or Cpt2

64. HMR 2715
   l-carnitine [mitochondrion] + stearidonyl carnitine [cytosol] <-> l-carnitine [cytosol] + stearidonyl carnitine [mitochondrion]
   Genes: Slc25a20

65. HMR 2718
   l-carnitine [mitochondrion] + eicosatetranoyl carnitine [cytosol] <-> l-carnitine [cytosol] + eicosatetranoyl carnitine [mitochondrion]
   Genes: Slc25a20

66. HMR 2722
   l-carnitine [mitochondrion] + O-timnodonyl-L-carnitine [cytosol] <-> l-carnitine [cytosol] + O-timnodonyl-L-carnitine [mitochondrion]
   Genes: Slc25a20

67. HMR 2727
   l-carnitine [mitochondrion] + clupanodonyl carnitine [cytosol] <-> l-carnitine [cytosol] + clupanodonyl carnitine [mitochondrion]
   Genes: Slc25a20

68. HMR 2731
   l-carnitine [cytosol] + cervonyl carnitine [mitochondrion] <-> l-carnitine [mitochondrion] + cervonyl carnitine [cytosol]
   Genes: Slc25a20

69. HMR 2734
   l-carnitine [mitochondrion] + 11z,14z,17z-eicosatrienoylcarnitine [cytosol] <-> l-carnitine [cytosol] + 11z,14z,17z-eicosatrienoylcarnitine [mitochondrion]
   Genes: Slc25a20

70. Carnitine O-Acetyltransferase
   l-carnitine + 11z,14z,17z-eicosatrienoyl coenzyme a <-> CoA + 11z,14z,17z-eicosatrienoylcarnitine  (mitochondrion)
   Genes: Crat or Cpt2

71. HMR 2737
   l-carnitine [mitochondrion] + 13z,16z,19z-docosatrienoylcarnitine [cytosol] <-> l-carnitine [cytosol] + 13z,16z,19z-docosatrienoylcarnitine [mitochondrion]
   Genes: Slc25a20

72. Carnitine O-Acetyltransferase
   l-carnitine + 13z,16z,19z-docosatrienoyl coenzyme a <-> CoA + 13z,16z,19z-docosatrienoylcarnitine  (mitochondrion)
   Genes: Crat or Cpt2

73. HMR 2740
   l-carnitine [mitochondrion] + 10z,13z,16z,19z-docosatetraenoylcarnitine [cytosol] <-> l-carnitine [cytosol] + 10z,13z,16z,19z-docosatetraenoylcarnitine [mitochondrion]
   Genes: Slc25a20

74. Carnitine O-Acetyltransferase
   l-carnitine + 10z,13z,16z,19z-docosatetraenoyl coenzyme a <-> CoA + 10z,13z,16z,19z-docosatetraenoylcarnitine  (mitochondrion)
   Genes: Crat or Cpt2

75. HMR_2744
   l-carnitine [cytosol] + linoleyl carnitine [mitochondrion] <-> l-carnitine [mitochondrion] + linoleyl carnitine [cytosol]
   Genes: Slc25a20

76. HMR_2748
   l-carnitine [cytosol] + gamma-linolenyl carnitine [mitochondrion] <-> l-carnitine [mitochondrion] + gamma-linolenyl carnitine [cytosol]
   Genes: Slc25a20

77. HMR 2753
   l-carnitine [cytosol] + O-dihomo-gamma-linolenyl-L-carnitine [mitochondrion] <-> l-carnitine [mitochondrion] + O-dihomo-gamma-linolenyl-L-carnitine [cytosol]
   Genes: Slc25a20

78. HMR 2757
   l-carnitine [cytosol] + c20:4 carnitine [mitochondrion] <-> l-carnitine [mitochondrion] + c20:4 carnitine [cytosol]
   Genes: Slc25a20

79. HMR 2760
   l-carnitine [cytosol] + Docosa-4,7,10,13,16-pentaenoyl carnitine [mitochondrion] <-> l-carnitine [mitochondrion] + Docosa-4,7,10,13,16-pentaenoyl carnitine [cytosol]
   Genes: Slc25a20

80. HMR 2764
   l-carnitine [mitochondrion] + Docosa-4,7,10,13,16-pentaenoyl carnitine [cytosol] <-> l-carnitine [cytosol] + Docosa-4,7,10,13,16-pentaenoyl carnitine [mitochondrion]
   Genes: Slc25a20

81. HMR 2769
   l-carnitine [cytosol] + 11z,14z-eicosadienoylcarnitine [mitochondrion] <-> l-carnitine [mitochondrion] + 11z,14z-eicosadienoylcarnitine [cytosol]
   Genes: Slc25a20

82. Carnitine O-Acetyltransferase
   l-carnitine + (11z,14z)-icosadienoyl coenzyme a <-> CoA + 11z,14z-eicosadienoylcarnitine  (mitochondrion)
   Genes: Crat or Cpt2

83. HMR 2772
   l-carnitine [mitochondrion] + 13z,16z-docosadienoylcarnitine [cytosol] <-> l-carnitine [cytosol] + 13z,16z-docosadienoylcarnitine [mitochondrion]
   Genes: Slc25a20

84. Carnitine O-Acetyltransferase
   l-carnitine + 13z,16z-docosadienoyl coenzyme a <-> CoA + H+ + 13z,16z-docosadienoylcarnitine  (mitochondrion)
   Genes: Crat or Cpt2

85. HMR 2775
   l-carnitine [mitochondrion] + 10z,13z,16z-docosatrienoylcarnitine [cytosol] <-> l-carnitine [cytosol] + 10z,13z,16z-docosatrienoylcarnitine [mitochondrion]
   Genes: Slc25a20

86. Carnitine O-Acetyltransferase
   l-carnitine + 10z,13z,16z-docosatrienoyl coenzyme a <-> CoA + 10z,13z,16z-docosatrienoylcarnitine  (mitochondrion)
   Genes: Crat or Cpt2

87. carnitine/acyl carnitine translocase, peroxisome
   l-carnitine [cytosol] + c20:4 carnitine [peroxisome] -> l-carnitine [peroxisome] + c20:4 carnitine [cytosol]

88. Mitochondrial Carrier (Mc) Tcdb:2.A.29.8.3
   l-carnitine [mitochondrion] + octanoyl carnitine [cytosol] <-> l-carnitine [cytosol] + octanoyl carnitine [mitochondrion]
   Genes: Slc25a20

89. Mitochondrial Carrier (Mc) Tcdb:2.A.29.8.3
   l-carnitine [mitochondrion] + L-Palmitoylcarnitine [cytosol] <-> l-carnitine [cytosol] + L-Palmitoylcarnitine [mitochondrion]
   Genes: Slc25a20

90. Mitochondrial Carrier (Mc) Tcdb:2.A.29.8.3
   l-carnitine [mitochondrion] + propionyl-carnitine [cytosol] <-> l-carnitine [cytosol] + propionyl-carnitine [mitochondrion]
   Genes: Slc25a20

91. Mitochondrial Carrier (Mc) Tcdb:2.A.29.8.3
   butyryl carnitine [cytosol] + l-carnitine [mitochondrion] <-> l-carnitine [cytosol] + butyryl carnitine [mitochondrion]
   Genes: Slc25a20

92. acetate mitochondrial transport via proton symport
   H+ [cytosol] + acetate [cytosol] <-> H+ [mitochondrion] + acetate [mitochondrion]
   Genes: Slc16a1

93. adenosine facilated transport in mitochondria
   adenosine [cytosol] <-> adenosine [mitochondrion]
   Genes: LOC100754792

94. aldosterone intracellular transport
   aldstrn c [cytosol] <-> aldstrn c [mitochondrion]

95. S-Adenosyl-L-methionine reversible transport, mitochondrial
   s-adenosyl-l-methionine [cytosol] + s-adenosyl-l-homocysteine [mitochondrion] <-> s-adenosyl-l-homocysteine [cytosol] + s-adenosyl-l-methionine [mitochondrion]
   Genes: Slc25a26

96. L-asparagine transport, mitochondrial
   l-asparagine [cytosol] -> l-asparagine [mitochondrion]

97. (R)-3-Hydroxybutanoate mitochondrial transport via H+ symport
   H+ [cytosol] + (r)-3-hydroxybutanoate [cytosol] <-> H+ [mitochondrion] + (r)-3-hydroxybutanoate [mitochondrion]

98. BiGGEx08
   nicotinamide [mitochondrion] <-> nicotinamide [extracellular space]
   Genes: Abcc4 or Abcc5

99. Butyrate mitochondrial transport via proton symport, reversible
   H+ [cytosol] + butyrate (n-c4:0) [cytosol] <-> H+ [mitochondrion] + butyrate (n-c4:0) [mitochondrion]
   Genes: Slc16a1

100. Cob(II)alamine transport, mitochondrial
   cob ii alamin c62h88con13o14p [cytosol] -> cob ii alamin c62h88con13o14p [mitochondrion]
   Genes: Mmaa

101. choline transport via diffusion (cytosol to mitochondria)
   H+ [mitochondrion] + choline c5h14no [cytosol] <-> H+ [cytosol] + choline c5h14no [mitochondrion]
   Genes: Slc44a1

102. cholesterol intracellular transport
   chsterol c [lysosome] <-> chsterol c [mitochondrion]
   Genes: Stard3

103. cholesterol intracellular transport
   chsterol c [endoplasmic reticulum] <-> chsterol c [mitochondrion]
   Genes: Stard3

104. cholesterol intracellular transport
   chsterol c [cytosol] <-> chsterol c [mitochondrion]
   Genes: Stard3

105. CTP diffusion in mitochondrion
   ctp c9h12n3o14p3 [cytosol] <-> ctp c9h12n3o14p3 [mitochondrion]
   Genes: Slc25a36

106. Cyanide transport via diffusion (mitochondrial)
   hydrogen cyanide [cytosol] <-> hydrogen cyanide [mitochondrion]

107. cytidine facilated transport in mitochondria
   cytidine [cytosol] <-> cytidine [mitochondrion]
   Genes: LOC100754792

108. deoxycytidine facilated transport in mitochondria
   deoxycytidine [cytosol] <-> deoxycytidine [mitochondrion]
   Genes: LOC100754792

109. lipid, flip-flop intracellular transport
   all trans decaprenyl diphosphate [cytosol] <-> all trans decaprenyl diphosphate [mitochondrion]

110. deoyguanosine transport in mitochondria
   deoxyguanosine [cytosol] <-> deoxyguanosine [mitochondrion]

111. D-lactate transport, mitochondrial
   H+ [cytosol] + (r)-lactate [cytosol] <-> H+ [mitochondrion] + (r)-lactate [mitochondrion]
   Genes: Slc16a1

112. dATP transport via ADP antiport
   adp c10h12n5o10p2 [mitochondrion] + datp c10h12n5o12p3 [cytosol] -> adp c10h12n5o10p2 [cytosol] + datp c10h12n5o12p3 [mitochondrion]
   Genes: Slc25a19

113. dATP transport via ATP antiport
   atp c10h12n5o13p3 [mitochondrion] + datp c10h12n5o12p3 [cytosol] -> atp c10h12n5o13p3 [cytosol] + datp c10h12n5o12p3 [mitochondrion]
   Genes: Slc25a19

114. dUTP transport via ADP antiport
   adp c10h12n5o10p2 [mitochondrion] + dutp c9h11n2o14p3 [cytosol] -> adp c10h12n5o10p2 [cytosol] + dutp c9h11n2o14p3 [mitochondrion]
   Genes: Slc25a19

115. dUTP transport via ATP antiport
   atp c10h12n5o13p3 [mitochondrion] + dutp c9h11n2o14p3 [cytosol] -> atp c10h12n5o13p3 [cytosol] + dutp c9h11n2o14p3 [mitochondrion]
   Genes: Slc25a19

116. dTTP transport via ATP antiport
   atp c10h12n5o13p3 [mitochondrion] + dttp c10h13n2o14p3 [cytosol] -> atp c10h12n5o13p3 [cytosol] + dttp c10h13n2o14p3 [mitochondrion]
   Genes: Slc25a19

117. dTTP transport via ADP antiport
   adp c10h12n5o10p2 [mitochondrion] + dttp c10h13n2o14p3 [cytosol] -> adp c10h12n5o10p2 [cytosol] + dttp c10h13n2o14p3 [mitochondrion]
   Genes: Slc25a19

118. dCTP transport via ADP antiport
   adp c10h12n5o10p2 [mitochondrion] + dctp c9h12n3o13p3 [cytosol] -> adp c10h12n5o10p2 [cytosol] + dctp c9h12n3o13p3 [mitochondrion]
   Genes: Slc25a19

119. dCTP transport via ATP antiport
   atp c10h12n5o13p3 [mitochondrion] + dctp c9h12n3o13p3 [cytosol] -> atp c10h12n5o13p3 [cytosol] + dctp c9h12n3o13p3 [mitochondrion]
   Genes: Slc25a19

120. dGTP transport via ATP antiport
   atp c10h12n5o13p3 [mitochondrion] + dgtp c10h12n5o13p3 [cytosol] -> atp c10h12n5o13p3 [cytosol] + dgtp c10h12n5o13p3 [mitochondrion]
   Genes: Slc25a19

121. dGTP transport via ADP antiport
   adp c10h12n5o10p2 [mitochondrion] + dgtp c10h12n5o13p3 [cytosol] -> adp c10h12n5o10p2 [cytosol] + dgtp c10h12n5o13p3 [mitochondrion]
   Genes: Slc25a19

122. iron (II) transport
   H+ [cytosol] + iron (fe2+) [cytosol] -> H+ [mitochondrion] + iron (fe2+) [mitochondrion]
   Genes: Slc25a37 or Slc25a28

123. formate mitochondrial transport
   formate [mitochondrion] <-> formate [cytosol]

124. L-glutamine transport via electroneutral transporter
   l-glutamine [cytosol] -> l-glutamine [mitochondrion]

125. Glycine betaine transport via diffusion (mitochondria to cytosol)
   glycine betaine [mitochondrion] <-> glycine betaine [cytosol]

126. Transport of Glycolate, Mitochondrial
   glycolate c2h3o3 [mitochondrion] <-> glycolate c2h3o3 [cytosol]

127. glycerol transport
   glycerol [cytosol] <-> glycerol [mitochondrion]

128. guanosine facilated transport in mitochondria
   guanosine [cytosol] <-> guanosine [mitochondrion]
   Genes: LOC100754792

129. GTP diffusion in mitochondrion
   gtp c10h12n5o14p3 [cytosol] <-> gtp c10h12n5o14p3 [mitochondrion]
   Genes: Slc25a36

130. Hydrogen sulfide diffusion between the cytosol and mitochondria
   hydrosulfide [cytosol] -> hydrosulfide [mitochondrion]

131. Transport of 7, 10, 13-Hexadecatrienoic Acid into Cytosol
   H+ [cytosol] + (z,z,z)-7,10,13-hexadecatrienoic acid [mitochondrion] -> H+ [mitochondrion] + (z,z,z)-7,10,13-hexadecatrienoic acid [cytosol]
   Genes: Ucp1

132. 7Alpha-Hydroxycholest-4-En-3-One 12Alpha-Hydroxylase
   (25r)-3alpha,7alpha,12alpha-trihydroxy-5beta-cholestan-26-oyl coenzyme a [cytosol] <-> (25r)-3alpha,7alpha,12alpha-trihydroxy-5beta-cholestan-26-oyl coenzyme a [mitochondrion]
   Genes: LOC100770995

133. Cholate Coenzyme A Ligase
   cholate c [mitochondrion] -> cholate c [cytosol]
   Genes: Slc27a5 or Slc27a2

134. Propanoyl Coenzyme A C-Acyltransferase
   3alpha,7alpha-dihydroxy-5beta-cholestanate [cytosol] <-> 3alpha,7alpha-dihydroxy-5beta-cholestanate [mitochondrion]
   Genes: LOC100754813 or Hadhb or Myo5b or Acaa2

135. HMR_5420
   iron (fe2+) [cytosol] -> iron (fe2+) [mitochondrion]
   Genes: Slc25a37 or Slc25a28

136. HMR 7757
   H+ [cytosol] + succinyl coenzyme a [cytosol] <-> H+ [mitochondrion] + succinyl-coa [mitochondrion]
   Genes: Dbi

137. HMR 7758
   H+ [cytosol] + choloyl-coa(4-) [cytosol] <-> H+ [mitochondrion] + choloyl-coa(4-) [mitochondrion]
   Genes: Dbi

138. Transport of Trans-Delta-2-Heptadecanoic Acid, Mitochondrial
   H+ [cytosol] + trans-delta-2-heptadecanoic acid [mitochondrion] -> H+ [mitochondrion] + trans-delta-2-heptadecanoic acid [cytosol]
   Genes: Ucp1

139. Uncoupling protein
   H+ [mitochondrial intermembrane space] -> H+ [mitochondrion]
   Genes: Slc25a14 or Ucp3 or Ucp3 or LOC100758980 or Slc25a14 or Ucp1 or Slc25a27

140. Indole 3 acetate mitochondrial transport via diffusion
   indole 3 acetate c10h8no2 [cytosol] <-> indole 3 acetate c10h8no2 [mitochondrion]

141. inosine facilated transport in mitochondria
   inosine [cytosol] <-> inosine [mitochondrion]
   Genes: LOC100754792

142. ITP diffusion in mitochondrion
   itp c10h11n4o14p3 [cytosol] <-> itp(3-) [mitochondrion]
   Genes: Slc25a36

143. L-lactate transport, mitochondrial
   H+ [cytosol] + (s)-lactate [cytosol] <-> H+ [mitochondrion] + (s)-lactate [mitochondrion]
   Genes: Slc16a1

144. Lysine mitochondrial transport via ornithine carrier
   H+ [mitochondrion] + l-lysinium(1+) [cytosol] <-> H+ [cytosol] + l-lysinium(1+) [mitochondrion]
   Genes: Slc25a15

145. transport of NAD into mitochondria
   NAD+ [cytosol] <-> NAD+ [mitochondrion]
   Genes: LOC100754521

146. sodium proton antiporter (H:NA is 1:1)
   H+ [mitochondrion] + sodium [cytosol] <-> H+ [cytosol] + sodium (1+) [mitochondrion]
   Genes: Slc9b2

147. calcium / sodium antiporter (1:3), mitochondrial
   3 sodium [cytosol] + calcium(2+) [mitochondrion] <-> calcium [cytosol] + 3 sodium (1+) [mitochondrion]
   Genes: Slc8a3 or Slc8a1 or Slc8a2

148. AMP, calcium cotransport
   amp c10h12n5o7p [cytosol] + calcium [cytosol] -> amp c10h12n5o7p [mitochondrion] + calcium(2+) [mitochondrion]
   Genes: Slc25a23 or Slc25a24 or Slc25a25

149. Transport of 2-hydroxyglutarate, Mitochondrial
   sodium [cytosol] + 2-hydroxyglutarate [cytosol] <-> sodium (1+) [mitochondrion] + 2-hydroxyglutarate [mitochondrion]

150. phosphatidylcholine flippase
   atp c10h12n5o13p3 [cytosol] + h2o [cytosol] + phosphatidylcholine [mitochondrion] -> H+ [cytosol] + phosphate [cytosol] + adp c10h12n5o10p2 [cytosol] + phosphatidylcholine [cytosol]
   Genes: (Atp8a1 or Atp8a2 or Atp8b1 or Atp8b2 or Atp8b3 or Atp8b4 or Atp9b or Atp10a or Atp10b or Atp11a or Atp11b or Atp11c) and (Tmem30a or Tmem30b)

151. Heme transport to cytosol via ABC system
   atp c10h12n5o13p3 [cytosol] + h2o [cytosol] + protoheme c34h30fen4o4 [mitochondrion] -> H+ [cytosol] + phosphate [cytosol] + adp c10h12n5o10p2 [cytosol] + protoheme c34h30fen4o4 [cytosol]
   Genes: Abcb7

152. Transport of Phenylpyruvate via Proton Symport, Mitochondrial
   H+ [mitochondrion] + phenylpyruvate [mitochondrion] <-> H+ [cytosol] + phenylpyruvate [cytosol]
   Genes: Mpc1 or Mpc2

153. phosphate transporter, mitochondrial
   H+ [cytosol] + phosphate [cytosol] <-> H+ [mitochondrion] + phosphate [mitochondrion]
   Genes: Slc25a3

154. Postulated transport reaction
   9-octadecenoyl-coa; cis-9-octadecenoyl-coa [cytosol] <-> 9-octadecenoyl-coa; cis-9-octadecenoyl-coa [mitochondrion]

155. pregnenolone intracellular transport
   pregnenolone [cytosol] <-> pregnenolone [mitochondrion]

156. phosphatidylserine flippase
   atp c10h12n5o13p3 [cytosol] + h2o [cytosol] + phosphatidylserine [cytosol] -> H+ [cytosol] + phosphate [cytosol] + adp c10h12n5o10p2 [cytosol] + phosphatidylserine [mitochondrion]
   Genes: Atp8a2 or Atp10a or Atp8a1